A KEGG organism pathway
Organism: Rahnella aquatilis HX2 (Prokaryotes > Bacteria > Enterobacteria > Rahnella)
Derived from the reference map by orthology, which does not show that the pathway is active here.

[Reaction sequence 1]
Step 1: D-Glucose 1-phosphate => dTDP-glucose. dTTP + D-Glucose 1-phosphate <=> Diphosphate + dTDP-glucose (R02328, EC 2.7.7.24). Catalysed by glucose-1-phosphate thymidylyltransferase: Q7S_08540.
Step 2: dTDP-glucose => dTDP-4-oxo-6-deoxy-D-glucose. dTDP-glucose <=> dTDP-4-oxo-6-deoxy-D-glucose + H2O (R06513, EC 4.2.1.46). Catalysed by dTDP-glucose 4,6-dehydratase: Q7S_08545.
Step 3: dTDP-4-oxo-6-deoxy-D-glucose <=> dTDP-4-dehydro-beta-L-rhamnose (R06514, EC 5.1.3.13). Catalysed by dTDP-4-dehydrorhamnose 3,5-epimerase: Q7S_08555.
Step 4: dTDP-4-dehydro-beta-L-rhamnose => dTDP-L-rhamnose. dTDP-L-rhamnose + NADP+ <=> dTDP-4-dehydro-beta-L-rhamnose + NADPH + H+ (R02777, EC 1.1.1.133). Catalysed by dTDP-4-dehydrorhamnose reductase: Q7S_08560.

The pathway described above: Polyketide sugar unit biosynthesis - Rahnella aquatilis HX2
KEGG pathway raa00523
Class: Metabolism > Metabolism of terpenoids and polyketides

[Modules complete in this genome]
- dTDP-L-Rha biosynthesis, Glc-1P => dTDP-L-Rha (M00793)
